One subsystem of AGORA2 Lachnoclostridium nov ERR2230092, a genome-scale metabolic model of Lachnoclostridium nov ERR2230092, version 2.01: 118 reactions and 137 genes (part 1 of 2).
Reactions are grouped by the subsystem they have in other AGORA2 strains.

1. meso-2,6-Diaminoheptanedioate transport via proton symport, reversible
   meso-2,6-Diaminoheptanedioate [extracellular] + H+ [extracellular] <=> meso-2,6-Diaminoheptanedioate [cytoplasm] + H+ [cytoplasm]

2. Acetaldehyde Reversible Transport
   Acetaldehyde [extracellular] <=> Acetaldehyde [cytoplasm]

3. N-Acetyl-D-glucosamine transport via PEP:Pyr PTS, EC 2.7.1.69
   N-acetyl-D-glucosamine [extracellular] + Phosphoenolpyruvate [cytoplasm] => N-acetyl-D-glucosamine 6-phosphate(2-) [cytoplasm] + Pyruvate [cytoplasm]
   Genes: ERR2230092.contigs.RAST.CDS.1418 and unknown genes

4. acetate transporter
   Acetate [extracellular] <=> Acetate [cytoplasm]

5. Adenosylcobalamin transport via ABC system
   Adenosylcobalamin [extracellular] + ATP [cytoplasm] + H2O [cytoplasm] => Adenosylcobalamin [cytoplasm] + ADP [cytoplasm] + H+ [cytoplasm] + phosphate [cytoplasm]
   Genes: (ERR2230092.contigs.RAST.CDS.1193 or ERR2230092.contigs.RAST.CDS.1202) and (ERR2230092.contigs.RAST.CDS.1203 or ERR2230092.contigs.RAST.CDS.1194) and (ERR2230092.contigs.RAST.CDS.1201 or ERR2230092.contigs.RAST.CDS.1668)

6. L-alanyl-L-aspartate transport via ABC system
   L-alanyl-L-aspartate [extracellular] + ATP [cytoplasm] + H2O [cytoplasm] => ADP [cytoplasm] + L-alanyl-L-aspartate [cytoplasm] + H+ [cytoplasm] + phosphate [cytoplasm]
   Genes: ERR2230092.contigs.RAST.CDS.1897 or ERR2230092.contigs.RAST.CDS.3174 or ERR2230092.contigs.RAST.CDS.660 or ERR2230092.contigs.RAST.CDS.3972 or ERR2230092.contigs.RAST.CDS.279 or ERR2230092.contigs.RAST.CDS.3287 or ERR2230092.contigs.RAST.CDS.4061 or ERR2230092.contigs.RAST.CDS.2906 or ERR2230092.contigs.RAST.CDS.1895 or ERR2230092.contigs.RAST.CDS.2896 or ERR2230092.contigs.RAST.CDS.4067 or ERR2230092.contigs.RAST.CDS.4059 or ERR2230092.contigs.RAST.CDS.533 or ERR2230092.contigs.RAST.CDS.659 or ERR2230092.contigs.RAST.CDS.3973 or ERR2230092.contigs.RAST.CDS.2907 or ERR2230092.contigs.RAST.CDS.278 or ERR2230092.contigs.RAST.CDS.2898 or ERR2230092.contigs.RAST.CDS.1896 or ERR2230092.contigs.RAST.CDS.4065 or ERR2230092.contigs.RAST.CDS.4060 or ERR2230092.contigs.RAST.CDS.3971 or ERR2230092.contigs.RAST.CDS.3291 or ERR2230092.contigs.RAST.CDS.2899 or ERR2230092.contigs.RAST.CDS.1898 or ERR2230092.contigs.RAST.CDS.4064 or ERR2230092.contigs.RAST.CDS.4057 or ERR2230092.contigs.RAST.CDS.534 or ERR2230092.contigs.RAST.CDS.190 or ERR2230092.contigs.RAST.CDS.3172 or ERR2230092.contigs.RAST.CDS.550 or ERR2230092.contigs.RAST.CDS.3600

7. L-alanyl-L-glutamine transport via ABC system
   L-alanyl-L-glutamine [extracellular] + ATP [cytoplasm] + H2O [cytoplasm] => ADP [cytoplasm] + L-alanyl-L-glutamine [cytoplasm] + H+ [cytoplasm] + phosphate [cytoplasm]
   Genes: ERR2230092.contigs.RAST.CDS.3174 or ERR2230092.contigs.RAST.CDS.660 or ERR2230092.contigs.RAST.CDS.1897 or ERR2230092.contigs.RAST.CDS.2906 or ERR2230092.contigs.RAST.CDS.4061 or ERR2230092.contigs.RAST.CDS.3287 or ERR2230092.contigs.RAST.CDS.3972 or ERR2230092.contigs.RAST.CDS.279 or ERR2230092.contigs.RAST.CDS.1895 or ERR2230092.contigs.RAST.CDS.4059 or ERR2230092.contigs.RAST.CDS.2896 or ERR2230092.contigs.RAST.CDS.4067 or ERR2230092.contigs.RAST.CDS.4065 or ERR2230092.contigs.RAST.CDS.4060 or ERR2230092.contigs.RAST.CDS.278 or ERR2230092.contigs.RAST.CDS.1896 or ERR2230092.contigs.RAST.CDS.2898 or ERR2230092.contigs.RAST.CDS.3973 or ERR2230092.contigs.RAST.CDS.2907 or ERR2230092.contigs.RAST.CDS.533 or ERR2230092.contigs.RAST.CDS.659 or ERR2230092.contigs.RAST.CDS.3971 or ERR2230092.contigs.RAST.CDS.190 or ERR2230092.contigs.RAST.CDS.3172 or ERR2230092.contigs.RAST.CDS.3600 or ERR2230092.contigs.RAST.CDS.550 or ERR2230092.contigs.RAST.CDS.2899 or ERR2230092.contigs.RAST.CDS.4057 or ERR2230092.contigs.RAST.CDS.4064 or ERR2230092.contigs.RAST.CDS.534 or ERR2230092.contigs.RAST.CDS.1898 or ERR2230092.contigs.RAST.CDS.3291

8. L-alanyl-L-glutamate transport via ABC system
   L-alanyl-L-glutamate [extracellular] + ATP [cytoplasm] + H2O [cytoplasm] => ADP [cytoplasm] + L-alanyl-L-glutamate [cytoplasm] + H+ [cytoplasm] + phosphate [cytoplasm]
   Genes: ERR2230092.contigs.RAST.CDS.3972 or ERR2230092.contigs.RAST.CDS.279 or ERR2230092.contigs.RAST.CDS.4061 or ERR2230092.contigs.RAST.CDS.2906 or ERR2230092.contigs.RAST.CDS.3287 or ERR2230092.contigs.RAST.CDS.1897 or ERR2230092.contigs.RAST.CDS.660 or ERR2230092.contigs.RAST.CDS.3174 or ERR2230092.contigs.RAST.CDS.1895 or ERR2230092.contigs.RAST.CDS.4059 or ERR2230092.contigs.RAST.CDS.4067 or ERR2230092.contigs.RAST.CDS.2896 or ERR2230092.contigs.RAST.CDS.4060 or ERR2230092.contigs.RAST.CDS.4065 or ERR2230092.contigs.RAST.CDS.2898 or ERR2230092.contigs.RAST.CDS.1896 or ERR2230092.contigs.RAST.CDS.278 or ERR2230092.contigs.RAST.CDS.659 or ERR2230092.contigs.RAST.CDS.533 or ERR2230092.contigs.RAST.CDS.2907 or ERR2230092.contigs.RAST.CDS.3973 or ERR2230092.contigs.RAST.CDS.3971 or ERR2230092.contigs.RAST.CDS.2899 or ERR2230092.contigs.RAST.CDS.4064 or ERR2230092.contigs.RAST.CDS.1898 or ERR2230092.contigs.RAST.CDS.4057 or ERR2230092.contigs.RAST.CDS.534 or ERR2230092.contigs.RAST.CDS.3291 or ERR2230092.contigs.RAST.CDS.190 or ERR2230092.contigs.RAST.CDS.3172 or ERR2230092.contigs.RAST.CDS.3600 or ERR2230092.contigs.RAST.CDS.550

9. L-alanylglycine transport via ABC system
   L-alanylglycine [extracellular] + ATP [cytoplasm] + H2O [cytoplasm] => ADP [cytoplasm] + L-alanylglycine [cytoplasm] + H+ [cytoplasm] + phosphate [cytoplasm]
   Genes: ERR2230092.contigs.RAST.CDS.279 or ERR2230092.contigs.RAST.CDS.3972 or ERR2230092.contigs.RAST.CDS.3287 or ERR2230092.contigs.RAST.CDS.2906 or ERR2230092.contigs.RAST.CDS.4061 or ERR2230092.contigs.RAST.CDS.1897 or ERR2230092.contigs.RAST.CDS.660 or ERR2230092.contigs.RAST.CDS.3174 or ERR2230092.contigs.RAST.CDS.1895 or ERR2230092.contigs.RAST.CDS.4059 or ERR2230092.contigs.RAST.CDS.2896 or ERR2230092.contigs.RAST.CDS.4067 or ERR2230092.contigs.RAST.CDS.659 or ERR2230092.contigs.RAST.CDS.533 or ERR2230092.contigs.RAST.CDS.3973 or ERR2230092.contigs.RAST.CDS.2907 or ERR2230092.contigs.RAST.CDS.4065 or ERR2230092.contigs.RAST.CDS.4060 or ERR2230092.contigs.RAST.CDS.278 or ERR2230092.contigs.RAST.CDS.1896 or ERR2230092.contigs.RAST.CDS.2898 or ERR2230092.contigs.RAST.CDS.3971 or ERR2230092.contigs.RAST.CDS.190 or ERR2230092.contigs.RAST.CDS.3600 or ERR2230092.contigs.RAST.CDS.550 or ERR2230092.contigs.RAST.CDS.3172 or ERR2230092.contigs.RAST.CDS.4064 or ERR2230092.contigs.RAST.CDS.1898 or ERR2230092.contigs.RAST.CDS.4057 or ERR2230092.contigs.RAST.CDS.534 or ERR2230092.contigs.RAST.CDS.2899 or ERR2230092.contigs.RAST.CDS.3291

10. L-alanyl-L-histidine transport via ABC system
   L-alanyl-L-histidine [extracellular] + ATP [cytoplasm] + H2O [cytoplasm] => ADP [cytoplasm] + L-alanyl-L-histidine [cytoplasm] + H+ [cytoplasm] + phosphate [cytoplasm]
   Genes: ERR2230092.contigs.RAST.CDS.279 or ERR2230092.contigs.RAST.CDS.3972 or ERR2230092.contigs.RAST.CDS.4061 or ERR2230092.contigs.RAST.CDS.2906 or ERR2230092.contigs.RAST.CDS.3287 or ERR2230092.contigs.RAST.CDS.1897 or ERR2230092.contigs.RAST.CDS.660 or ERR2230092.contigs.RAST.CDS.3174 or ERR2230092.contigs.RAST.CDS.2896 or ERR2230092.contigs.RAST.CDS.4067 or ERR2230092.contigs.RAST.CDS.4059 or ERR2230092.contigs.RAST.CDS.1895 or ERR2230092.contigs.RAST.CDS.3973 or ERR2230092.contigs.RAST.CDS.2907 or ERR2230092.contigs.RAST.CDS.659 or ERR2230092.contigs.RAST.CDS.533 or ERR2230092.contigs.RAST.CDS.278 or ERR2230092.contigs.RAST.CDS.1896 or ERR2230092.contigs.RAST.CDS.2898 or ERR2230092.contigs.RAST.CDS.4065 or ERR2230092.contigs.RAST.CDS.4060 or ERR2230092.contigs.RAST.CDS.3971 or ERR2230092.contigs.RAST.CDS.2899 or ERR2230092.contigs.RAST.CDS.4064 or ERR2230092.contigs.RAST.CDS.4057 or ERR2230092.contigs.RAST.CDS.1898 or ERR2230092.contigs.RAST.CDS.534 or ERR2230092.contigs.RAST.CDS.3291 or ERR2230092.contigs.RAST.CDS.3172 or ERR2230092.contigs.RAST.CDS.550 or ERR2230092.contigs.RAST.CDS.3600 or ERR2230092.contigs.RAST.CDS.190

11. L-alanyl-L-leucine transport via ABC system
   L-alanyl-L-leucine [extracellular] + ATP [cytoplasm] + H2O [cytoplasm] => ADP [cytoplasm] + L-alanyl-L-leucine [cytoplasm] + H+ [cytoplasm] + phosphate [cytoplasm]
   Genes: ERR2230092.contigs.RAST.CDS.3287 or ERR2230092.contigs.RAST.CDS.2906 or ERR2230092.contigs.RAST.CDS.4061 or ERR2230092.contigs.RAST.CDS.279 or ERR2230092.contigs.RAST.CDS.3972 or ERR2230092.contigs.RAST.CDS.3174 or ERR2230092.contigs.RAST.CDS.660 or ERR2230092.contigs.RAST.CDS.1897 or ERR2230092.contigs.RAST.CDS.1895 or ERR2230092.contigs.RAST.CDS.4059 or ERR2230092.contigs.RAST.CDS.4067 or ERR2230092.contigs.RAST.CDS.2896 or ERR2230092.contigs.RAST.CDS.3973 or ERR2230092.contigs.RAST.CDS.2907 or ERR2230092.contigs.RAST.CDS.533 or ERR2230092.contigs.RAST.CDS.659 or ERR2230092.contigs.RAST.CDS.278 or ERR2230092.contigs.RAST.CDS.1896 or ERR2230092.contigs.RAST.CDS.2898 or ERR2230092.contigs.RAST.CDS.4065 or ERR2230092.contigs.RAST.CDS.4060 or ERR2230092.contigs.RAST.CDS.3971 or ERR2230092.contigs.RAST.CDS.3291 or ERR2230092.contigs.RAST.CDS.4057 or ERR2230092.contigs.RAST.CDS.4064 or ERR2230092.contigs.RAST.CDS.534 or ERR2230092.contigs.RAST.CDS.1898 or ERR2230092.contigs.RAST.CDS.2899 or ERR2230092.contigs.RAST.CDS.190 or ERR2230092.contigs.RAST.CDS.550 or ERR2230092.contigs.RAST.CDS.3600 or ERR2230092.contigs.RAST.CDS.3172

12. L-alanyl-L-threonine transport via ABC system
   L-alanyl-L-threonine [extracellular] + ATP [cytoplasm] + H2O [cytoplasm] => ADP [cytoplasm] + L-alanyl-L-threonine [cytoplasm] + H+ [cytoplasm] + phosphate [cytoplasm]
   Genes: ERR2230092.contigs.RAST.CDS.279 or ERR2230092.contigs.RAST.CDS.3972 or ERR2230092.contigs.RAST.CDS.4061 or ERR2230092.contigs.RAST.CDS.2906 or ERR2230092.contigs.RAST.CDS.3287 or ERR2230092.contigs.RAST.CDS.1897 or ERR2230092.contigs.RAST.CDS.660 or ERR2230092.contigs.RAST.CDS.3174 or ERR2230092.contigs.RAST.CDS.1895 or ERR2230092.contigs.RAST.CDS.4067 or ERR2230092.contigs.RAST.CDS.2896 or ERR2230092.contigs.RAST.CDS.4059 or ERR2230092.contigs.RAST.CDS.3973 or ERR2230092.contigs.RAST.CDS.2907 or ERR2230092.contigs.RAST.CDS.659 or ERR2230092.contigs.RAST.CDS.533 or ERR2230092.contigs.RAST.CDS.278 or ERR2230092.contigs.RAST.CDS.1896 or ERR2230092.contigs.RAST.CDS.2898 or ERR2230092.contigs.RAST.CDS.4065 or ERR2230092.contigs.RAST.CDS.4060 or ERR2230092.contigs.RAST.CDS.3971 or ERR2230092.contigs.RAST.CDS.1898 or ERR2230092.contigs.RAST.CDS.4064 or ERR2230092.contigs.RAST.CDS.4057 or ERR2230092.contigs.RAST.CDS.534 or ERR2230092.contigs.RAST.CDS.2899 or ERR2230092.contigs.RAST.CDS.3291 or ERR2230092.contigs.RAST.CDS.3600 or ERR2230092.contigs.RAST.CDS.550 or ERR2230092.contigs.RAST.CDS.3172 or ERR2230092.contigs.RAST.CDS.190

13. arbutin transport via PEP:Pyr PTS
   Arbutin [extracellular] + Phosphoenolpyruvate [cytoplasm] => Arbutin 6-phosphate [cytoplasm] + Pyruvate [cytoplasm]
   Genes: unknown genes and ERR2230092.contigs.RAST.CDS.1418

14. L-arabinose transport via ABC system, EC 3.6.3.17
   L-arabinose [extracellular] + ATP [cytoplasm] + H2O [cytoplasm] => ADP [cytoplasm] + L-arabinose [cytoplasm] + H+ [cytoplasm] + phosphate [cytoplasm]
   Genes: ((ERR2230092.contigs.RAST.CDS.3338 or ERR2230092.contigs.RAST.CDS.3322 or ERR2230092.contigs.RAST.CDS.308) and (ERR2230092.contigs.RAST.CDS.309 or ERR2230092.contigs.RAST.CDS.3337 or ERR2230092.contigs.RAST.CDS.3321) and (ERR2230092.contigs.RAST.CDS.3336 or ERR2230092.contigs.RAST.CDS.3320 or ERR2230092.contigs.RAST.CDS.310 or ERR2230092.contigs.RAST.CDS.2628)) or ERR2230092.contigs.RAST.CDS.2727 or ERR2230092.contigs.RAST.CDS.2486 or ERR2230092.contigs.RAST.CDS.2488 or (unknown gene and ERR2230092.contigs.RAST.CDS.406 and ERR2230092.contigs.RAST.CDS.1571) or ERR2230092.contigs.RAST.CDS.2489

15. Biotin transport via ABC system
   ATP [cytoplasm] + Biotin [extracellular] + H2O [cytoplasm] => ADP [cytoplasm] + Biotin [cytoplasm] + H+ [cytoplasm] + phosphate [cytoplasm]
   Genes: ERR2230092.contigs.RAST.CDS.474

16. Calcium transport via proton antiport, irreversible
   calcium(2+) [extracellular] + H+ [cytoplasm] => calcium(2+) [cytoplasm] + H+ [extracellular]

17. Cob(1)alamin transport via ABC system, EC 3.6.3.33
   ATP [cytoplasm] + Cob(I)alamin [extracellular] + H2O [cytoplasm] => ADP [cytoplasm] + Cob(I)alamin [cytoplasm] + H+ [cytoplasm] + phosphate [cytoplasm]
   Genes: unknown gene and (ERR2230092.contigs.RAST.CDS.1202 or ERR2230092.contigs.RAST.CDS.1193) and (ERR2230092.contigs.RAST.CDS.1203 or ERR2230092.contigs.RAST.CDS.1194) and (ERR2230092.contigs.RAST.CDS.1201 or ERR2230092.contigs.RAST.CDS.1668)

18. Cob(II)alamin transport via ABC system
   ATP [cytoplasm] + Cob(II)alamin [extracellular] + H2O [cytoplasm] => ADP [cytoplasm] + Cob(II)alamin [cytoplasm] + H+ [cytoplasm] + phosphate [cytoplasm]
   Genes: (ERR2230092.contigs.RAST.CDS.1194 or ERR2230092.contigs.RAST.CDS.1203) and (ERR2230092.contigs.RAST.CDS.1668 or ERR2230092.contigs.RAST.CDS.1201) and (ERR2230092.contigs.RAST.CDS.1202 or ERR2230092.contigs.RAST.CDS.1193)

19. cadmium transport out via ABC system, EC 3.6.3.3, 3.6.3.46
   ATP [cytoplasm] + Cadmium [cytoplasm] + H2O [cytoplasm] => ADP [cytoplasm] + Cadmium [extracellular] + H+ [cytoplasm] + phosphate [cytoplasm]
   Genes: ERR2230092.contigs.RAST.CDS.1616 or ERR2230092.contigs.RAST.CDS.207 or ERR2230092.contigs.RAST.CDS.2930 or ERR2230092.contigs.RAST.CDS.2089

20. cadmium transport out via antiport, reversible
   Cadmium [cytoplasm] + H+ [extracellular] + potassium [extracellular] <=> Cadmium [extracellular] + H+ [cytoplasm] + potassium [cytoplasm]
   Genes: ERR2230092.contigs.RAST.CDS.1698

21. potassium transport via uniport reversible (facilitated diffusion)
   potassium [extracellular] <=> potassium [cytoplasm]

22. potassium proton antiporter irreversible
   H+ [extracellular] + potassium [cytoplasm] => H+ [cytoplasm] + potassium [extracellular]
   Genes: ERR2230092.contigs.RAST.CDS.1212 or ERR2230092.contigs.RAST.CDS.686 or ERR2230092.contigs.RAST.CDS.3159 or ERR2230092.contigs.RAST.CDS.3158 or ERR2230092.contigs.RAST.CDS.685 or ERR2230092.contigs.RAST.CDS.1213

23. Zinc transport out via antiport
   H+ [extracellular] + potassium [extracellular] + Zinc [cytoplasm] <=> H+ [cytoplasm] + potassium [cytoplasm] + Zinc [extracellular]
   Genes: ERR2230092.contigs.RAST.CDS.1698

24. L-cysteinylglycine transport via ABC system
   ATP [cytoplasm] + L-cysteinylglycine [extracellular] + H2O [cytoplasm] => ADP [cytoplasm] + L-cysteinylglycine [cytoplasm] + H+ [cytoplasm] + phosphate [cytoplasm]
   Genes: ERR2230092.contigs.RAST.CDS.279 or ERR2230092.contigs.RAST.CDS.3972 or ERR2230092.contigs.RAST.CDS.4061 or ERR2230092.contigs.RAST.CDS.2906 or ERR2230092.contigs.RAST.CDS.3287 or ERR2230092.contigs.RAST.CDS.1897 or ERR2230092.contigs.RAST.CDS.3174 or ERR2230092.contigs.RAST.CDS.660 or ERR2230092.contigs.RAST.CDS.1895 or ERR2230092.contigs.RAST.CDS.4059 or ERR2230092.contigs.RAST.CDS.4067 or ERR2230092.contigs.RAST.CDS.2896 or ERR2230092.contigs.RAST.CDS.2898 or ERR2230092.contigs.RAST.CDS.1896 or ERR2230092.contigs.RAST.CDS.278 or ERR2230092.contigs.RAST.CDS.4060 or ERR2230092.contigs.RAST.CDS.4065 or ERR2230092.contigs.RAST.CDS.2907 or ERR2230092.contigs.RAST.CDS.3973 or ERR2230092.contigs.RAST.CDS.533 or ERR2230092.contigs.RAST.CDS.659 or ERR2230092.contigs.RAST.CDS.3971 or ERR2230092.contigs.RAST.CDS.4057 or ERR2230092.contigs.RAST.CDS.4064 or ERR2230092.contigs.RAST.CDS.534 or ERR2230092.contigs.RAST.CDS.1898 or ERR2230092.contigs.RAST.CDS.2899 or ERR2230092.contigs.RAST.CDS.3291 or ERR2230092.contigs.RAST.CDS.3600 or ERR2230092.contigs.RAST.CDS.550 or ERR2230092.contigs.RAST.CDS.3172 or ERR2230092.contigs.RAST.CDS.190

25. CO2 Transporter via Diffusion
   CO2 [extracellular] <=> CO2 [cytoplasm]

26. cobalt transport in/out via permease (no H+)
   Co2+ [cytoplasm] <=> Co2+ [extracellular]
   Genes: ERR2230092.contigs.RAST.CDS.1508

27. chromate transport out via proton antiport
   chromate [cytoplasm] + H+ [extracellular] <=> chromate [extracellular] + H+ [cytoplasm]
   Genes: ERR2230092.contigs.RAST.CDS.3270 or ERR2230092.contigs.RAST.CDS.3269

28. cytosine transport inout via proton symporter
   cytosine [extracellular] + H+ [extracellular] <=> cytosine [cytoplasm] + H+ [cytoplasm]
   Genes: unknown gene and ERR2230092.contigs.RAST.CDS.386

29. Dextrin uptake via ABC transporter
   ATP [cytoplasm] + Dextrin [extracellular] + H2O [cytoplasm] => ADP [cytoplasm] + Dextrin [cytoplasm] + H+ [cytoplasm] + phosphate [cytoplasm]

30. Deoxyribose transport via ABC system
   ATP [cytoplasm] + 2-deoxy-D-ribose [extracellular] + H2O [cytoplasm] => ADP [cytoplasm] + 2-deoxy-D-ribose [cytoplasm] + H+ [cytoplasm] + phosphate [cytoplasm]
   Genes: unknown gene and (ERR2230092.contigs.RAST.CDS.971 or ERR2230092.contigs.RAST.CDS.2161 or ERR2230092.contigs.RAST.CDS.752 or ERR2230092.contigs.RAST.CDS.2794 or ERR2230092.contigs.RAST.CDS.1164 or ERR2230092.contigs.RAST.CDS.3301 or ERR2230092.contigs.RAST.CDS.966 or ERR2230092.contigs.RAST.CDS.3299 or ERR2230092.contigs.RAST.CDS.1889 or ERR2230092.contigs.RAST.CDS.1054) and (ERR2230092.contigs.RAST.CDS.751 or ERR2230092.contigs.RAST.CDS.2162 or ERR2230092.contigs.RAST.CDS.1888 or ERR2230092.contigs.RAST.CDS.965 or ERR2230092.contigs.RAST.CDS.2793 or ERR2230092.contigs.RAST.CDS.1165) and ERR2230092.contigs.RAST.CDS.2160

31. D-Lactate Transport via Proton Symport
   H+ [extracellular] + D-lactate [extracellular] <=> H+ [cytoplasm] + D-lactate [cytoplasm]

32. Ethanolamine transport in via proton symport
   Ethanolamine [extracellular] + H+ [extracellular] => Ethanolamine [cytoplasm] + H+ [cytoplasm]
   Genes: ERR2230092.contigs.RAST.CDS.907

33. ethanol reversible transport via proton symport
   Ethanol [extracellular] + H+ [extracellular] <=> Ethanol [cytoplasm] + H+ [cytoplasm]

34. iron (II) transport via ABC system
   ATP [cytoplasm] + Fe2+ [extracellular] + H2O [cytoplasm] => ADP [cytoplasm] + Fe2+ [cytoplasm] + H+ [cytoplasm] + phosphate [cytoplasm]
   Genes: ERR2230092.contigs.RAST.CDS.505 or ERR2230092.contigs.RAST.CDS.2077 or ERR2230092.contigs.RAST.CDS.862

35. iron (III) transport via ABC system, EC 3.6.3.30
   ATP [cytoplasm] + Fe3+ [extracellular] + H2O [cytoplasm] => ADP [cytoplasm] + Fe3+ [cytoplasm] + H+ [cytoplasm] + phosphate [cytoplasm]

36. iron (III) dicitrate transport via ABC system
   ATP [cytoplasm] + 2 Citrate [extracellular] + Fe3+ [extracellular] + H2O [cytoplasm] => ADP [cytoplasm] + 2 Citrate [cytoplasm] + Fe3+ [cytoplasm] + H+ [cytoplasm] + phosphate [cytoplasm]
   Genes: ERR2230092.contigs.RAST.CDS.2011

37. Folate Transport via Proton Symport
   Folate [extracellular] + H+ [extracellular] <=> Folate [cytoplasm] + H+ [cytoplasm]

38. formate transport in via proton symport
   Formate [extracellular] + H+ [extracellular] <=> Formate [cytoplasm] + H+ [cytoplasm]
   Genes: ERR2230092.contigs.RAST.CDS.3594

39. D-fructose transport via PEP:Pyr PTS
   D-Fructose [extracellular] + Phosphoenolpyruvate [cytoplasm] => D-Fructose 1-phosphate [cytoplasm] + Pyruvate [cytoplasm]
   Genes: unknown genes and ERR2230092.contigs.RAST.CDS.1418 and unknown genes

40. fumarate reversible transport via symport
   Fumarate [extracellular] + H+ [extracellular] <=> Fumarate [cytoplasm] + H+ [cytoplasm]
   Genes: ERR2230092.contigs.RAST.CDS.2771

41. Galactitol transport via PEP:Pyr PTS
   galactitol [extracellular] + Phosphoenolpyruvate [cytoplasm] => Galactitol 1-phosphate [cytoplasm] + Pyruvate [cytoplasm]
   Genes: unknown genes and ERR2230092.contigs.RAST.CDS.1418 and unknown genes

42. D-galactose transport via ABC system, EC 3.6.3.17
   ATP [cytoplasm] + D-Galactose [extracellular] + H2O [cytoplasm] => ADP [cytoplasm] + D-Galactose [cytoplasm] + H+ [cytoplasm] + phosphate [cytoplasm]
   Genes: (ERR2230092.contigs.RAST.CDS.976 or ERR2230092.contigs.RAST.CDS.969) and unknown gene and (ERR2230092.contigs.RAST.CDS.970 or ERR2230092.contigs.RAST.CDS.3300)

43. D-glucosamine transport via PEP:Pyr PTS
   D-Glucosamine [extracellular] + Phosphoenolpyruvate [cytoplasm] => D-Glucosamine 6-phosphate [cytoplasm] + Pyruvate [cytoplasm]
   Genes: unknown gene and ERR2230092.contigs.RAST.CDS.1418

44. D-glucose transport via ABC system, EC 3.6.3.17
   ATP [cytoplasm] + D-glucose [extracellular] + H2O [cytoplasm] => ADP [cytoplasm] + D-glucose [cytoplasm] + H+ [cytoplasm] + phosphate [cytoplasm]
   Genes: ((ERR2230092.contigs.RAST.CDS.3321 or ERR2230092.contigs.RAST.CDS.3337 or ERR2230092.contigs.RAST.CDS.309) and (ERR2230092.contigs.RAST.CDS.3322 or ERR2230092.contigs.RAST.CDS.3338 or ERR2230092.contigs.RAST.CDS.308) and (ERR2230092.contigs.RAST.CDS.310 or ERR2230092.contigs.RAST.CDS.3336 or ERR2230092.contigs.RAST.CDS.3320 or ERR2230092.contigs.RAST.CDS.2628)) or ERR2230092.contigs.RAST.CDS.2727

45. D-glucose transport via PEP:Pyr PTS
   D-glucose [extracellular] + Phosphoenolpyruvate [cytoplasm] => D-Glucose 6-phosphate [cytoplasm] + Pyruvate [cytoplasm]
   Genes: (ERR2230092.contigs.RAST.CDS.1418 and unknown genes or (ERR2230092.contigs.RAST.CDS.1968 and ERR2230092.contigs.RAST.CDS.1968)

46. L-glutamine transport via ABC system, EC 3.6.3.21
   ATP [cytoplasm] + L-glutamine [extracellular] + H2O [cytoplasm] => ADP [cytoplasm] + L-glutamine [cytoplasm] + H+ [cytoplasm] + phosphate [cytoplasm]
   Genes: unknown gene and ERR2230092.contigs.RAST.CDS.2891 and ERR2230092.contigs.RAST.CDS.2931

47. L-glutamate transport via proton symport, reversible
   L-glutamate [extracellular] + H+ [extracellular] <=> L-glutamate [cytoplasm] + H+ [cytoplasm]
   Genes: ERR2230092.contigs.RAST.CDS.3850 or ERR2230092.contigs.RAST.CDS.3963

48. Na+/glutamate symport (reversible)
   L-glutamate [extracellular] + Sodium [extracellular] <=> L-glutamate [cytoplasm] + Sodium [cytoplasm]
   Genes: ERR2230092.contigs.RAST.CDS.3963 or ERR2230092.contigs.RAST.CDS.3850

49. Glycyl-L-asparagine transport via ABC system
   ATP [cytoplasm] + Glycyl-L-asparagine [extracellular] + H2O [cytoplasm] => ADP [cytoplasm] + Glycyl-L-asparagine [cytoplasm] + H+ [cytoplasm] + phosphate [cytoplasm]
   Genes: ERR2230092.contigs.RAST.CDS.2906 or ERR2230092.contigs.RAST.CDS.4061 or ERR2230092.contigs.RAST.CDS.3287 or ERR2230092.contigs.RAST.CDS.279 or ERR2230092.contigs.RAST.CDS.3972 or ERR2230092.contigs.RAST.CDS.3174 or ERR2230092.contigs.RAST.CDS.660 or ERR2230092.contigs.RAST.CDS.1897 or ERR2230092.contigs.RAST.CDS.4067 or ERR2230092.contigs.RAST.CDS.2896 or ERR2230092.contigs.RAST.CDS.4059 or ERR2230092.contigs.RAST.CDS.1895 or ERR2230092.contigs.RAST.CDS.1896 or ERR2230092.contigs.RAST.CDS.2898 or ERR2230092.contigs.RAST.CDS.278 or ERR2230092.contigs.RAST.CDS.4060 or ERR2230092.contigs.RAST.CDS.4065 or ERR2230092.contigs.RAST.CDS.533 or ERR2230092.contigs.RAST.CDS.659 or ERR2230092.contigs.RAST.CDS.2907 or ERR2230092.contigs.RAST.CDS.3973 or ERR2230092.contigs.RAST.CDS.3971 or ERR2230092.contigs.RAST.CDS.190 or ERR2230092.contigs.RAST.CDS.550 or ERR2230092.contigs.RAST.CDS.3600 or ERR2230092.contigs.RAST.CDS.3172 or ERR2230092.contigs.RAST.CDS.4057 or ERR2230092.contigs.RAST.CDS.4064 or ERR2230092.contigs.RAST.CDS.534 or ERR2230092.contigs.RAST.CDS.1898 or ERR2230092.contigs.RAST.CDS.2899 or ERR2230092.contigs.RAST.CDS.3291

50. Glycyl-L-aspartate transport via ABC system
   ATP [cytoplasm] + Glycyl-L-aspartate [extracellular] + H2O [cytoplasm] => ADP [cytoplasm] + Glycyl-L-aspartate [cytoplasm] + H+ [cytoplasm] + phosphate [cytoplasm]
   Genes: ERR2230092.contigs.RAST.CDS.1897 or ERR2230092.contigs.RAST.CDS.3174 or ERR2230092.contigs.RAST.CDS.660 or ERR2230092.contigs.RAST.CDS.279 or ERR2230092.contigs.RAST.CDS.3972 or ERR2230092.contigs.RAST.CDS.3287 or ERR2230092.contigs.RAST.CDS.4061 or ERR2230092.contigs.RAST.CDS.2906 or ERR2230092.contigs.RAST.CDS.1895 or ERR2230092.contigs.RAST.CDS.4059 or ERR2230092.contigs.RAST.CDS.2896 or ERR2230092.contigs.RAST.CDS.4067 or ERR2230092.contigs.RAST.CDS.4060 or ERR2230092.contigs.RAST.CDS.4065 or ERR2230092.contigs.RAST.CDS.1896 or ERR2230092.contigs.RAST.CDS.2898 or ERR2230092.contigs.RAST.CDS.278 or ERR2230092.contigs.RAST.CDS.533 or ERR2230092.contigs.RAST.CDS.659 or ERR2230092.contigs.RAST.CDS.2907 or ERR2230092.contigs.RAST.CDS.3973 or ERR2230092.contigs.RAST.CDS.3971 or ERR2230092.contigs.RAST.CDS.3172 or ERR2230092.contigs.RAST.CDS.3600 or ERR2230092.contigs.RAST.CDS.550 or ERR2230092.contigs.RAST.CDS.190 or ERR2230092.contigs.RAST.CDS.2899 or ERR2230092.contigs.RAST.CDS.4057 or ERR2230092.contigs.RAST.CDS.4064 or ERR2230092.contigs.RAST.CDS.534 or ERR2230092.contigs.RAST.CDS.1898 or ERR2230092.contigs.RAST.CDS.3291

51. sn-Glycerol 3-phosphate transport via ABC system, EC 3.6.3.20
   ATP [cytoplasm] + Glycerol 3-phosphate [extracellular] + H2O [cytoplasm] => ADP [cytoplasm] + Glycerol 3-phosphate [cytoplasm] + H+ [cytoplasm] + phosphate [cytoplasm]
   Genes: ERR2230092.contigs.RAST.CDS.2512

52. Gly-Cys ABC transporter
   ATP [cytoplasm] + Gly-Cys [extracellular] + H2O [cytoplasm] => ADP [cytoplasm] + Gly-Cys [cytoplasm] + H+ [cytoplasm] + phosphate [cytoplasm]
   Genes: ERR2230092.contigs.RAST.CDS.3287 or ERR2230092.contigs.RAST.CDS.4061 or ERR2230092.contigs.RAST.CDS.2906 or ERR2230092.contigs.RAST.CDS.3972 or ERR2230092.contigs.RAST.CDS.279 or ERR2230092.contigs.RAST.CDS.3174 or ERR2230092.contigs.RAST.CDS.660 or ERR2230092.contigs.RAST.CDS.1897 or ERR2230092.contigs.RAST.CDS.1895 or ERR2230092.contigs.RAST.CDS.4059 or ERR2230092.contigs.RAST.CDS.2896 or ERR2230092.contigs.RAST.CDS.4067 or ERR2230092.contigs.RAST.CDS.533 or ERR2230092.contigs.RAST.CDS.659 or ERR2230092.contigs.RAST.CDS.3973 or ERR2230092.contigs.RAST.CDS.2907 or ERR2230092.contigs.RAST.CDS.278 or ERR2230092.contigs.RAST.CDS.1896 or ERR2230092.contigs.RAST.CDS.2898 or ERR2230092.contigs.RAST.CDS.4065 or ERR2230092.contigs.RAST.CDS.4060 or ERR2230092.contigs.RAST.CDS.3971 or ERR2230092.contigs.RAST.CDS.3600 or ERR2230092.contigs.RAST.CDS.550 or ERR2230092.contigs.RAST.CDS.3172 or ERR2230092.contigs.RAST.CDS.190 or ERR2230092.contigs.RAST.CDS.3291 or ERR2230092.contigs.RAST.CDS.4057 or ERR2230092.contigs.RAST.CDS.4064 or ERR2230092.contigs.RAST.CDS.534 or ERR2230092.contigs.RAST.CDS.1898 or ERR2230092.contigs.RAST.CDS.2899

Subsystem: Transport, extracellular